One subsystem of EMBL GEMs Odoribacter laneus YIT 12061, a genome-scale metabolic model of Odoribacter laneus YIT 12061: 15 reactions and 8 genes.
The model file names no subsystems; reactions are grouped by the subsystem or pathway that their identifiers have in BiGG, VMH, KEGG or MetaCyc, so a group may be only a fragment of its pathway.

- S-Adenosyl-L-homocysteine + H2O <=> Adenosine + L-Homocysteine in the cytosol. Adenosylhomocysteinase (EC 3.3.1.1), no gene assigned.
- L-Homocysteine + L-Serine => L-Cystathionine + H2O in the cytosol. Cystathionine beta synthase (EC 4.2.1.22), no gene assigned.
- L-Cystathionine + H2O => L-Homocysteine + Ammonium + Pyruvate in the cytosol. Cystathionine b-lyase (EC 4.4.1.8), encoded by HMPREF9449_RS14620.
- S-Adenosyl-L-methionine + L-Homocysteine => S-Adenosyl-L-homocysteine + H+ + L-Methionine in the cytosol. Homocysteine S-methyltransferase (EC 2.1.1.10), encoded by HMPREF9449_RS12160.
- S-Adenosyl-L-homocysteine + H2O => Adenine + S-Ribosyl-L-homocysteine in the cytosol. S-adenosylhomocysteine nucleosidase (EC 3.2.2.9), encoded by HMPREF9449_RS06450.
- S-Ribosyl-L-homocysteine => 4,5-dihydroxy-2,3-pentanedione + L-Homocysteine in the cytosol. S-ribosylhomocysteine cleavage enzyme (EC 4.4.1.21), encoded by HMPREF9449_RS06445.
- 4,5-dihydroxy-2,3-pentanedione => H2O + 4-hydroxy-5-methyl-3(2H)-furanone in the cytosol. 4,5-dihydroxy-2,3-pentanedione cyclization (spontaneous), spontaneous (no gene).
- 5-Methyltetrahydrofolate + L-Homocysteine => H+ + L-Methionine + 5,6,7,8-Tetrahydrofolate in the cytosol. Methionine synthase (EC 2.1.1.13), encoded by metH.
- ATP + H2O + L-Methionine => S-Adenosyl-L-methionine + Phosphate + Diphosphate in the cytosol. Methionine adenosyltransferase (EC 2.5.1.6), encoded by metK.
- S-Adenosyl-L-methionine + Cytosine <=> S-Adenosyl-L-homocysteine + H+ + 5-Methylcytosine in the cytosol. Cytosine 5 methyltransferase (EC 2.1.1.37), encoded by HMPREF9449_RS08895.
- Hydrogen peroxide + L-Methionine => H2O + L-Methionine Sulfoxide in the cytosol. Methionine oxidation (spontaneous), spontaneous (no gene).
- L-Methionine Sulfoxide + Reduced thioredoxin => H2O + L-Methionine + Oxidized thioredoxin in the cytosol. L-methionine-S-oxide reductase (EC 1.8.4.14), encoded by msrB.
- Hydrogen peroxide + L-Methionine => H2O + L-methionine-R-sulfoxide in the cytosol. Methionine oxidation 2 (spontaneous), spontaneous (no gene).
- L-methionine-R-sulfoxide + Reduced thioredoxin => H2O + L-Methionine + Oxidized thioredoxin in the cytosol. L-methionine-R-sulfoxide reductase (EC 1.8.4.14), encoded by msrB.
- 5-Methyltetrahydrofolate + L-Homocysteine => L-Methionine + 5,6,7,8-Tetrahydrofolate in the cytosol. METS (EC 2.1.1.13), encoded by metH.

Genes: HMPREF9449_RS06450, HMPREF9449_RS14620, HMPREF9449_RS08895, HMPREF9449_RS12160, metK, metH, msrB, HMPREF9449_RS06445

Subsystem: Methionine Metabolism